One subsystem of Co-Culture Model (esig626/Metabolic_Networks), a genome-scale metabolic model of an organism or community that the file does not name: 1114 reactions (part 1 of 6).
The model file names no subsystems; reactions are grouped by the subsystem or pathway that their identifiers have in BiGG, VMH, KEGG or MetaCyc, so a group may be only a fragment of its pathway.

- CoA [cytoplasm] <=> CoA [mitochondrion]. COAtm, no gene assigned.
- Formate [mitochondrion] <=> Formate [cytoplasm]. FORt2m, no gene assigned.
- L-Isoleucine [cytoplasm] <=> L-Isoleucine [mitochondrion]. ILEt5m, no gene assigned.
- Sphinganine 1 phosphate C18H39NO5P [cytoplasm] <=> Sphinganine 1 phosphate C18H39NO5P [endoplasmic_reticulum]. SPH1Ptr, no gene assigned.
- Phosphate [mitochondrion] + Succinate [cytoplasm] <=> Phosphate [cytoplasm] + Succinate [mitochondrion]. SUCCt2m, no gene assigned.
- Adipic acid; hexane-1,6-dioic acid [peroxisome] <=> Adipic acid; hexane-1,6-dioic acid [cytoplasm]. ADPACtx, no gene assigned.
- ATP C10H12N5O13P3 [cytoplasm] + H2O [cytoplasm] + Palmitoyl-CoA (n-C16:0CoA) [cytoplasm] <=> ADP C10H12N5O10P2 [cytoplasm] + H+ [cytoplasm] + Phosphate [cytoplasm] + Palmitoyl-CoA (n-C16:0CoA) [peroxisome]. C16txc, no gene assigned.
- ATP C10H12N5O13P3 [cytoplasm] + H2O [cytoplasm] + Tetracosanoyl CoA n C240CoA C45H78N7O17P3S [cytoplasm] <=> ADP C10H12N5O10P2 [cytoplasm] + H+ [cytoplasm] + Phosphate [cytoplasm] + Tetracosanoyl CoA n C240CoA C45H78N7O17P3S [peroxisome]. Transport of lignocericyl coenzyme A from cytosol to peroxisome., no gene assigned.
- Folate [extracellular] + H+ [extracellular] <=> Folate [cytoplasm] + H+ [cytoplasm]. FOLTle, no gene assigned.
- Folate [extracellular] + Hydroxide ion HO [cytoplasm] <=> Folate [cytoplasm] + Hydroxide ion HO [extracellular]. FOLt2le, no gene assigned.
- Folate [extracellular] <=> Folate [cytoplasm]. Facilitated diffusion, no gene assigned.
- Guanosine [extracellular] + 2 Sodium [extracellular] <=> Guanosine [cytoplasm] + 2 Sodium [cytoplasm]. GSNt5le, no gene assigned.
- L-Malate [mitochondrion] + Oxaloacetate [cytoplasm] <=> L-Malate [cytoplasm] + Oxaloacetate [mitochondrion]. MALOAtm, no gene assigned.
- 1-alkyl 2-lysoglycerol 3-phosphocholine [extracellular] <=> 1-alkyl 2-lysoglycerol 3-phosphocholine [cytoplasm]. AK2LGCHOLt1, no gene assigned.
- 1-alkyl 2-acteylglycerol 3-phosphocholine (homo sapiens) [extracellular] <=> 1-alkyl 2-acteylglycerol 3-phosphocholine (homo sapiens) [cytoplasm]. PAFt1, no gene assigned.
- H+ [extracellular] + Nitrite [extracellular] <=> H+ [cytoplasm] + Nitrite [cytoplasm]. NO2te, no gene assigned.
- 3-Methyl-2-oxobutanoate [cytoplasm] <=> 3-Methyl-2-oxobutanoate [mitochondrion]. HMR_3746, no gene assigned.
- H+ [cytoplasm] + Thiamine diphosphate [cytoplasm] <=> H+ [mitochondrion] + Thiamine diphosphate [mitochondrion]. HMR_4205, no gene assigned.
- Hydrogen peroxide [endoplasmic_reticulum] <=> Hydrogen peroxide [cytoplasm]. H2O2itr, no gene assigned.
- H+ [inner_mitochondrial_membrane] + Phosphate [inner_mitochondrial_membrane] <=> H+ [mitochondrion] + Phosphate [mitochondrion]. PIt2mi, no gene assigned.
- 3,4-Dihydroxy-L-phenylalanine [extracellular] <=> 3,4-Dihydroxy-L-phenylalanine [cytoplasm_Myeloma]. M_34DHPHEt, no gene assigned.
- 3,4-Dihydroxy-L-phenylalanine [extracellular] + L-Leucine [cytoplasm_Myeloma] <=> 3,4-Dihydroxy-L-phenylalanine [cytoplasm_Myeloma] + L-Leucine [extracellular]. M_34DHPHELAT1tc, no gene assigned.
- L-Leucine [extracellular] + Sodium [extracellular] <=> L-Leucine [cytoplasm_Myeloma] + Sodium [cytoplasm_Myeloma]. M_LEUt4, no gene assigned.
- L-Leucine [cytoplasm_Myeloma] <=> L-Leucine [mitochondrion_Myeloma]. M_LEUt5m, no gene assigned.
- L-Leucine [extracellular] <=> L-Leucine [cytoplasm_Myeloma]. M_LEUtec, no gene assigned.
- L-Leucine [cytoplasm_Myeloma] + L-Methionine [extracellular] <=> L-Leucine [extracellular] + L-Methionine [cytoplasm_Myeloma]. M_METLEUex, no gene assigned.
- Glycine [extracellular] + L-Leucine [cytoplasm_Myeloma] <=> Glycine [cytoplasm_Myeloma] + L-Leucine [extracellular]. M_r1551, no gene assigned.
- L-Alanine [extracellular] + Glycine [cytoplasm_Myeloma] <=> L-Alanine [cytoplasm_Myeloma] + Glycine [extracellular]. M_ALAGLYexR, no gene assigned.
- L-Alanine [extracellular] + L-Asparagine [cytoplasm_Myeloma] + Sodium [extracellular] <=> L-Alanine [cytoplasm_Myeloma] + L-Asparagine [extracellular] + Sodium [cytoplasm_Myeloma]. M_ALAASNNaEx, no gene assigned.
- L-Alanine [extracellular] + L-Cysteine [cytoplasm_Myeloma] + Sodium [extracellular] <=> L-Alanine [cytoplasm_Myeloma] + L-Cysteine [extracellular] + Sodium [cytoplasm_Myeloma]. M_ALACYSNaEx, no gene assigned.
- L-Alanine [extracellular] + L-Glutamine [cytoplasm_Myeloma] <=> L-Alanine [cytoplasm_Myeloma] + L-Glutamine [extracellular]. M_ALAGLNexR, no gene assigned.
- L-Alanine [extracellular] + L-Glutamine [cytoplasm_Myeloma] + Sodium [extracellular] <=> L-Alanine [cytoplasm_Myeloma] + L-Glutamine [extracellular] + Sodium [cytoplasm_Myeloma]. M_ALAGLNNaEx, no gene assigned.
- L-Alanine [extracellular] + Sodium [extracellular] + L-Serine [cytoplasm_Myeloma] <=> L-Alanine [cytoplasm_Myeloma] + Sodium [cytoplasm_Myeloma] + L-Serine [extracellular]. M_ALASERNaEx, no gene assigned.
- L-Alanine [extracellular] + Sodium [extracellular] <=> L-Alanine [cytoplasm_Myeloma] + Sodium [cytoplasm_Myeloma]. M_ALAt4, no gene assigned.
- L-Alanine [extracellular] + Sodium [extracellular] + L-Threonine [cytoplasm_Myeloma] <=> L-Alanine [cytoplasm_Myeloma] + Sodium [cytoplasm_Myeloma] + L-Threonine [extracellular]. M_ALATHRNaEx, no gene assigned.
- L-Alanine [extracellular] + H+ [cytoplasm_Myeloma] + 2 Sodium [extracellular] <=> L-Alanine [cytoplasm_Myeloma] + H+ [extracellular] + 2 Sodium [cytoplasm_Myeloma]. M_ALAtN1, no gene assigned.
- L-Alanine [cytoplasm_Myeloma] + L-Asparagine [extracellular] + Sodium [extracellular] <=> L-Alanine [extracellular] + L-Asparagine [cytoplasm_Myeloma] + Sodium [cytoplasm_Myeloma]. M_ASNALANaEx, no gene assigned.
- L-Alanine [cytoplasm_Myeloma] + L-Cysteine [extracellular] + Sodium [extracellular] <=> L-Alanine [extracellular] + L-Cysteine [cytoplasm_Myeloma] + Sodium [cytoplasm_Myeloma]. M_CYSALANaEx, no gene assigned.
- L-Alanine [cytoplasm_Myeloma] + L-Glutamine [extracellular] + Sodium [extracellular] <=> L-Alanine [extracellular] + L-Glutamine [cytoplasm_Myeloma] + Sodium [cytoplasm_Myeloma]. M_GLNALANaEx, no gene assigned.
- L-Alanine [cytoplasm_Myeloma] + Sodium [extracellular] + L-Serine [extracellular] <=> L-Alanine [extracellular] + Sodium [cytoplasm_Myeloma] + L-Serine [cytoplasm_Myeloma]. M_SERALANaEx, no gene assigned.
- L-Alanine [cytoplasm_Myeloma] + Sodium [extracellular] + L-Threonine [extracellular] <=> L-Alanine [extracellular] + Sodium [cytoplasm_Myeloma] + L-Threonine [cytoplasm_Myeloma]. M_THRALANaEx, no gene assigned.
- L-Alanine [extracellular] + L-Serine [cytoplasm_Myeloma] <=> L-Alanine [cytoplasm_Myeloma] + L-Serine [extracellular]. M_r1559, no gene assigned.
- L-Alanine [cytoplasm_Myeloma] <=> L-Alanine [mitochondrion_Myeloma]. M_r1434, no gene assigned.
- L-Alanine [extracellular] + L-Methionine [cytoplasm_Myeloma] <=> L-Alanine [cytoplasm_Myeloma] + L-Methionine [extracellular]. M_r1560, no gene assigned.
- L-Alanine [extracellular] + L-Tryptophan [cytoplasm_Myeloma] <=> L-Alanine [cytoplasm_Myeloma] + L-Tryptophan [extracellular]. M_r1561, no gene assigned.
- L-Alanine [extracellular] + L-Phenylalanine [cytoplasm_Myeloma] <=> L-Alanine [cytoplasm_Myeloma] + L-Phenylalanine [extracellular]. M_r1562, no gene assigned.
- L-Alanine [extracellular] + L-Tyrosine [cytoplasm_Myeloma] <=> L-Alanine [cytoplasm_Myeloma] + L-Tyrosine [extracellular]. M_r1563, no gene assigned.
- L-Alanine [extracellular] + L-Cysteine [cytoplasm_Myeloma] <=> L-Alanine [cytoplasm_Myeloma] + L-Cysteine [extracellular]. M_r1564, no gene assigned.
- L-Alanine [extracellular] + L-Leucine [cytoplasm_Myeloma] <=> L-Alanine [cytoplasm_Myeloma] + L-Leucine [extracellular]. M_r1565, no gene assigned.
- L-Alanine [extracellular] + L-Proline [cytoplasm_Myeloma] <=> L-Alanine [cytoplasm_Myeloma] + L-Proline [extracellular]. M_r1566, no gene assigned.
- L-Alanine [extracellular] + L-Asparagine [cytoplasm_Myeloma] <=> L-Alanine [cytoplasm_Myeloma] + L-Asparagine [extracellular]. M_r1567, no gene assigned.
- L-Alanine [extracellular] + L-Valine [cytoplasm_Myeloma] <=> L-Alanine [cytoplasm_Myeloma] + L-Valine [extracellular]. M_r1568, no gene assigned.
- L-Alanine [extracellular] + L-Threonine [cytoplasm_Myeloma] <=> L-Alanine [cytoplasm_Myeloma] + L-Threonine [extracellular]. M_r1569, no gene assigned.
- L-Alanine [extracellular] + L-Homoserine [cytoplasm_Myeloma] <=> L-Alanine [cytoplasm_Myeloma] + L-Homoserine [extracellular]. M_r1570, no gene assigned.
- L-Alanine [extracellular] + L-Isoleucine [cytoplasm_Myeloma] <=> L-Alanine [cytoplasm_Myeloma] + L-Isoleucine [extracellular]. M_r1571, no gene assigned.
- L-Alanine [cytoplasm_Myeloma] + Glycine [extracellular] + Sodium [extracellular] <=> L-Alanine [extracellular] + Glycine [cytoplasm_Myeloma] + Sodium [cytoplasm_Myeloma]. M_r1672, no gene assigned.
- L-Alanine [extracellular] + Glycine [cytoplasm_Myeloma] + Sodium [extracellular] <=> L-Alanine [cytoplasm_Myeloma] + Glycine [extracellular] + Sodium [cytoplasm_Myeloma]. M_r1687, no gene assigned.
- L-Alanine [extracellular] + L-Methionine [cytoplasm_Myeloma] + Sodium [extracellular] <=> L-Alanine [cytoplasm_Myeloma] + L-Methionine [extracellular] + Sodium [cytoplasm_Myeloma]. M_r1690, no gene assigned.
- L-Alanine [extracellular] + Sodium [extracellular] + L-Tryptophan [cytoplasm_Myeloma] <=> L-Alanine [cytoplasm_Myeloma] + Sodium [cytoplasm_Myeloma] + L-Tryptophan [extracellular]. M_r1691, no gene assigned.
- L-Alanine [extracellular] + Sodium [extracellular] + L-Phenylalanine [cytoplasm_Myeloma] <=> L-Alanine [cytoplasm_Myeloma] + Sodium [cytoplasm_Myeloma] + L-Phenylalanine [extracellular]. M_r1692, no gene assigned.
- L-Alanine [extracellular] + Sodium [extracellular] + L-Tyrosine [cytoplasm_Myeloma] <=> L-Alanine [cytoplasm_Myeloma] + Sodium [cytoplasm_Myeloma] + L-Tyrosine [extracellular]. M_r1693, no gene assigned.
- L-Alanine [extracellular] + L-Leucine [cytoplasm_Myeloma] + Sodium [extracellular] <=> L-Alanine [cytoplasm_Myeloma] + L-Leucine [extracellular] + Sodium [cytoplasm_Myeloma]. M_r1695, no gene assigned.
- L-Alanine [extracellular] + Sodium [extracellular] + L-Proline [cytoplasm_Myeloma] <=> L-Alanine [cytoplasm_Myeloma] + Sodium [cytoplasm_Myeloma] + L-Proline [extracellular]. M_r1696, no gene assigned.
- L-Alanine [extracellular] + Sodium [extracellular] + L-Valine [cytoplasm_Myeloma] <=> L-Alanine [cytoplasm_Myeloma] + Sodium [cytoplasm_Myeloma] + L-Valine [extracellular]. M_r1698, no gene assigned.
- L-Alanine [extracellular] + L-Homoserine [cytoplasm_Myeloma] + Sodium [extracellular] <=> L-Alanine [cytoplasm_Myeloma] + L-Homoserine [extracellular] + Sodium [cytoplasm_Myeloma]. M_r1700, no gene assigned.
- L-Alanine [extracellular] + L-Isoleucine [cytoplasm_Myeloma] + Sodium [extracellular] <=> L-Alanine [cytoplasm_Myeloma] + L-Isoleucine [extracellular] + Sodium [cytoplasm_Myeloma]. M_r1701, no gene assigned.
- L-Alanine [cytoplasm_Myeloma] + L-Methionine [extracellular] + Sodium [extracellular] <=> L-Alanine [extracellular] + L-Methionine [cytoplasm_Myeloma] + Sodium [cytoplasm_Myeloma]. M_r1733, no gene assigned.
- L-Alanine [cytoplasm_Myeloma] + Sodium [extracellular] + L-Tryptophan [extracellular] <=> L-Alanine [extracellular] + Sodium [cytoplasm_Myeloma] + L-Tryptophan [cytoplasm_Myeloma]. M_r1748, no gene assigned.
- L-Alanine [cytoplasm_Myeloma] + Sodium [extracellular] + L-Phenylalanine [extracellular] <=> L-Alanine [extracellular] + Sodium [cytoplasm_Myeloma] + L-Phenylalanine [cytoplasm_Myeloma]. M_r1763, no gene assigned.
- L-Alanine [cytoplasm_Myeloma] + Sodium [extracellular] + L-Tyrosine [extracellular] <=> L-Alanine [extracellular] + Sodium [cytoplasm_Myeloma] + L-Tyrosine [cytoplasm_Myeloma]. M_r1778, no gene assigned.
- L-Alanine [cytoplasm_Myeloma] + L-Leucine [extracellular] + Sodium [extracellular] <=> L-Alanine [extracellular] + L-Leucine [cytoplasm_Myeloma] + Sodium [cytoplasm_Myeloma]. M_r1808, no gene assigned.
- L-Alanine [cytoplasm_Myeloma] + Sodium [extracellular] + L-Proline [extracellular] <=> L-Alanine [extracellular] + Sodium [cytoplasm_Myeloma] + L-Proline [cytoplasm_Myeloma]. M_r1823, no gene assigned.
- L-Alanine [cytoplasm_Myeloma] + Sodium [extracellular] + L-Valine [extracellular] <=> L-Alanine [extracellular] + Sodium [cytoplasm_Myeloma] + L-Valine [cytoplasm_Myeloma]. M_r1853, no gene assigned.
- L-Alanine [cytoplasm_Myeloma] + L-Homoserine [extracellular] + Sodium [extracellular] <=> L-Alanine [extracellular] + L-Homoserine [cytoplasm_Myeloma] + Sodium [cytoplasm_Myeloma]. M_r1883, no gene assigned.
- L-Alanine [cytoplasm_Myeloma] + L-Isoleucine [extracellular] + Sodium [extracellular] <=> L-Alanine [extracellular] + L-Isoleucine [cytoplasm_Myeloma] + Sodium [cytoplasm_Myeloma]. M_r1898, no gene assigned.
- L-Alanine [extracellular] + L-Lysine [cytoplasm_Myeloma] + Sodium [extracellular] <=> L-Alanine [cytoplasm_Myeloma] + L-Lysine [extracellular] + Sodium [cytoplasm_Myeloma]. M_r1917, no gene assigned.
- L-Alanine [extracellular] + L-Arginine [cytoplasm_Myeloma] + Sodium [extracellular] <=> L-Alanine [cytoplasm_Myeloma] + L-Arginine [extracellular] + Sodium [cytoplasm_Myeloma]. M_r1918, no gene assigned.
- L-Alanine [extracellular] + Sodium [extracellular] + Ornithine [cytoplasm_Myeloma] <=> L-Alanine [cytoplasm_Myeloma] + Sodium [cytoplasm_Myeloma] + Ornithine [extracellular]. M_r1919, no gene assigned.
- L-Alanine [extracellular] + L-Histidine [cytoplasm_Myeloma] + Sodium [extracellular] <=> L-Alanine [cytoplasm_Myeloma] + L-Histidine [extracellular] + Sodium [cytoplasm_Myeloma]. M_r1920, no gene assigned.
- L-Alanine [extracellular] + L-Citrulline [cytoplasm_Myeloma] + Sodium [extracellular] <=> L-Alanine [cytoplasm_Myeloma] + L-Citrulline [extracellular] + Sodium [cytoplasm_Myeloma]. M_r1921, no gene assigned.
- L-Alanine [cytoplasm_Myeloma] + L-Lysine [extracellular] <=> L-Alanine [extracellular] + L-Lysine [cytoplasm_Myeloma]. M_r1993, no gene assigned.
- L-Alanine [cytoplasm_Myeloma] + L-Arginine [extracellular] <=> L-Alanine [extracellular] + L-Arginine [cytoplasm_Myeloma]. M_r2009, no gene assigned.
- L-Alanine [cytoplasm_Myeloma] + L-Histidine [extracellular] <=> L-Alanine [extracellular] + L-Histidine [cytoplasm_Myeloma]. M_r2041, no gene assigned.
- L-Alanine [cytoplasm_Myeloma] + L-Citrulline [extracellular] <=> L-Alanine [extracellular] + L-Citrulline [cytoplasm_Myeloma]. M_r2057, no gene assigned.
- L-Alanine [extracellular] + Chloride [extracellular] + 2 Sodium [extracellular] <=> L-Alanine [cytoplasm_Myeloma] + Chloride [cytoplasm_Myeloma] + 2 Sodium [cytoplasm_Myeloma]. M_ALAATB0tc, no gene assigned.
- L-Alanine [extracellular] + L-Arginine [cytoplasm_Myeloma] + H+ [extracellular] <=> L-Alanine [cytoplasm_Myeloma] + L-Arginine [extracellular] + H+ [cytoplasm_Myeloma]. M_ALAyLATthc, no gene assigned.
- L-Alanine [cytoplasm_Myeloma] + Ornithine [extracellular] <=> L-Alanine [extracellular] + Ornithine [cytoplasm_Myeloma]. M_ORNALArBATtc, no gene assigned.
- Trans 4 Hydroxy L proline C5H9NO3 [cytoplasm_Myeloma] + L-Alanine [extracellular] + Sodium [extracellular] <=> Trans 4 Hydroxy L proline C5H9NO3 [extracellular] + L-Alanine [cytoplasm_Myeloma] + Sodium [cytoplasm_Myeloma]. M_4HPROLTASCT1, no gene assigned.
- Trans 4 Hydroxy L proline C5H9NO3 [extracellular] + Chloride [extracellular] + 2 Sodium [extracellular] <=> Trans 4 Hydroxy L proline C5H9NO3 [cytoplasm_Myeloma] + Chloride [cytoplasm_Myeloma] + 2 Sodium [cytoplasm_Myeloma]. M_4OHPROIMINOtc, no gene assigned.
- Chloride [extracellular] + 2 Formate [cytoplasm_Myeloma] <=> Chloride [cytoplasm_Myeloma] + 2 Formate [extracellular]. M_CLFORtex, no gene assigned.
- 2 Chloride [extracellular] + Bicarbonate [cytoplasm_Myeloma] <=> 2 Chloride [cytoplasm_Myeloma] + Bicarbonate [extracellular]. M_CLHCO3tex2, no gene assigned.
- 2 Chloride [extracellular] + H2O [cytoplasm_Myeloma] <=> 2 Chloride [cytoplasm_Myeloma] + H2O [extracellular]. M_CLOHtex2, no gene assigned.
- 2 Chloride [extracellular] + Oxalate [cytoplasm_Myeloma] <=> 2 Chloride [cytoplasm_Myeloma] + Oxalate [extracellular]. M_CLOXAtex2, no gene assigned.
- Chloride [extracellular] + Glycine [extracellular] + 2 Sodium [extracellular] <=> Chloride [cytoplasm_Myeloma] + Glycine [cytoplasm_Myeloma] + 2 Sodium [cytoplasm_Myeloma]. M_GLYt7_211_r, no gene assigned.
- Chloride [cytoplasm_Myeloma] + Bicarbonate [extracellular] <=> Chloride [extracellular] + Bicarbonate [cytoplasm_Myeloma]. M_HCO3_CLt, no gene assigned.
- Chloride [extracellular] + Ammonium [extracellular] <=> Chloride [cytoplasm_Myeloma] + Ammonium [cytoplasm_Myeloma]. M_KCC2t, no gene assigned.
- Chloride [cytoplasm_Myeloma] + H+ [cytoplasm_Myeloma] + Bicarbonate [extracellular] + Sodium [extracellular] <=> Chloride [extracellular] + H+ [extracellular] + Bicarbonate [cytoplasm_Myeloma] + Sodium [cytoplasm_Myeloma]. M_NAHCO3_HCLt, no gene assigned.
- Chloride [extracellular] + Sodium [extracellular] <=> Chloride [cytoplasm_Myeloma] + Sodium [cytoplasm_Myeloma]. M_NCCt, no gene assigned.
- 2 Chloride [extracellular] + Sodium [extracellular] + Ammonium [extracellular] <=> 2 Chloride [cytoplasm_Myeloma] + Sodium [cytoplasm_Myeloma] + Ammonium [cytoplasm_Myeloma]. M_NKCC2t, no gene assigned.
- Chloride [cytoplasm_Myeloma] + 2 Sulfate [extracellular] <=> Chloride [extracellular] + 2 Sulfate [cytoplasm_Myeloma]. M_SO4CLtex2, no gene assigned.
- Chloride [extracellular] + Glycine [extracellular] + 3 Sodium [extracellular] <=> Chloride [cytoplasm_Myeloma] + Glycine [cytoplasm_Myeloma] + 3 Sodium [cytoplasm_Myeloma]. M_GLYt7_311_r, no gene assigned.
- L-Arginine [extracellular] + Chloride [extracellular] + 2 Sodium [extracellular] <=> L-Arginine [cytoplasm_Myeloma] + Chloride [cytoplasm_Myeloma] + 2 Sodium [cytoplasm_Myeloma]. M_ARGATB0tc, no gene assigned.
- L-Arginine [extracellular] + L-Lysine [cytoplasm_Myeloma] <=> L-Arginine [cytoplasm_Myeloma] + L-Lysine [extracellular]. M_ARGLYSex, no gene assigned.
- L-Arginine [extracellular] + Sodium [extracellular] <=> L-Arginine [cytoplasm_Myeloma] + Sodium [cytoplasm_Myeloma]. M_ARGt4, no gene assigned.
- L-Arginine [cytoplasm_Myeloma] + H+ [mitochondrion_Myeloma] <=> L-Arginine [mitochondrion_Myeloma] + H+ [cytoplasm_Myeloma]. M_ARGtm, no gene assigned.
- L-Arginine [cytoplasm_Myeloma] + H+ [cytoplasm_Myeloma] + L-Lysine [mitochondrion_Myeloma] <=> L-Arginine [mitochondrion_Myeloma] + H+ [mitochondrion_Myeloma] + L-Lysine [cytoplasm_Myeloma]. M_r2395, no gene assigned.
- L-Arginine [mitochondrion_Myeloma] + H+ [cytoplasm_Myeloma] + L-Lysine [cytoplasm_Myeloma] <=> L-Arginine [cytoplasm_Myeloma] + H+ [mitochondrion_Myeloma] + L-Lysine [mitochondrion_Myeloma]. M_r2399, no gene assigned.
- L-Arginine [extracellular] + L-Histidine [cytoplasm_Myeloma] <=> L-Arginine [cytoplasm_Myeloma] + L-Histidine [extracellular]. M_r1668, no gene assigned.
- L-Arginine [extracellular] + L-Citrulline [cytoplasm_Myeloma] <=> L-Arginine [cytoplasm_Myeloma] + L-Citrulline [extracellular]. M_r1669, no gene assigned.
- L-Arginine [cytoplasm_Myeloma] + Glycine [extracellular] + Sodium [extracellular] <=> L-Arginine [extracellular] + Glycine [cytoplasm_Myeloma] + Sodium [cytoplasm_Myeloma]. M_r1913, no gene assigned.
- L-Arginine [extracellular] <=> L-Arginine [cytoplasm]. ARGtD, no gene assigned.
- L-Arginine [cytoplasm_Myeloma] + L-Glutamine [extracellular] + Sodium [extracellular] <=> L-Arginine [extracellular] + L-Glutamine [cytoplasm_Myeloma] + Sodium [cytoplasm_Myeloma]. M_r1923, no gene assigned.
- L-Arginine [cytoplasm_Myeloma] + Sodium [extracellular] + L-Serine [extracellular] <=> L-Arginine [extracellular] + Sodium [cytoplasm_Myeloma] + L-Serine [cytoplasm_Myeloma]. M_r1928, no gene assigned.
- L-Arginine [cytoplasm_Myeloma] + L-Methionine [extracellular] + Sodium [extracellular] <=> L-Arginine [extracellular] + L-Methionine [cytoplasm_Myeloma] + Sodium [cytoplasm_Myeloma]. M_r1933, no gene assigned.
- L-Arginine [cytoplasm_Myeloma] + Sodium [extracellular] + L-Tryptophan [extracellular] <=> L-Arginine [extracellular] + Sodium [cytoplasm_Myeloma] + L-Tryptophan [cytoplasm_Myeloma]. M_r1938, no gene assigned.
- L-Arginine [cytoplasm_Myeloma] + Sodium [extracellular] + L-Phenylalanine [extracellular] <=> L-Arginine [extracellular] + Sodium [cytoplasm_Myeloma] + L-Phenylalanine [cytoplasm_Myeloma]. M_r1943, no gene assigned.
- L-Arginine [cytoplasm_Myeloma] + Sodium [extracellular] + L-Tyrosine [extracellular] <=> L-Arginine [extracellular] + Sodium [cytoplasm_Myeloma] + L-Tyrosine [cytoplasm_Myeloma]. M_r1948, no gene assigned.
- L-Arginine [cytoplasm_Myeloma] + L-Cysteine [extracellular] + Sodium [extracellular] <=> L-Arginine [extracellular] + L-Cysteine [cytoplasm_Myeloma] + Sodium [cytoplasm_Myeloma]. M_r1953, no gene assigned.
- L-Arginine [cytoplasm_Myeloma] + L-Leucine [extracellular] + Sodium [extracellular] <=> L-Arginine [extracellular] + L-Leucine [cytoplasm_Myeloma] + Sodium [cytoplasm_Myeloma]. M_r1958, no gene assigned.
- L-Arginine [cytoplasm_Myeloma] + Sodium [extracellular] + L-Proline [extracellular] <=> L-Arginine [extracellular] + Sodium [cytoplasm_Myeloma] + L-Proline [cytoplasm_Myeloma]. M_r1963, no gene assigned.
- L-Arginine [cytoplasm_Myeloma] + L-Asparagine [extracellular] + Sodium [extracellular] <=> L-Arginine [extracellular] + L-Asparagine [cytoplasm_Myeloma] + Sodium [cytoplasm_Myeloma]. M_r1968, no gene assigned.
- L-Arginine [cytoplasm_Myeloma] + Sodium [extracellular] + L-Valine [extracellular] <=> L-Arginine [extracellular] + Sodium [cytoplasm_Myeloma] + L-Valine [cytoplasm_Myeloma]. M_r1973, no gene assigned.
- L-Arginine [cytoplasm_Myeloma] + Sodium [extracellular] + L-Threonine [extracellular] <=> L-Arginine [extracellular] + Sodium [cytoplasm_Myeloma] + L-Threonine [cytoplasm_Myeloma]. M_r1978, no gene assigned.
- L-Arginine [cytoplasm_Myeloma] + L-Homoserine [extracellular] + Sodium [extracellular] <=> L-Arginine [extracellular] + L-Homoserine [cytoplasm_Myeloma] + Sodium [cytoplasm_Myeloma]. M_r1983, no gene assigned.
- L-Arginine [cytoplasm_Myeloma] + L-Isoleucine [extracellular] + Sodium [extracellular] <=> L-Arginine [extracellular] + L-Isoleucine [cytoplasm_Myeloma] + Sodium [cytoplasm_Myeloma]. M_r1988, no gene assigned.
- L-Arginine [extracellular] + Glycine [cytoplasm_Myeloma] <=> L-Arginine [cytoplasm_Myeloma] + Glycine [extracellular]. M_r2008, no gene assigned.
- L-Arginine [extracellular] + L-Glutamine [cytoplasm_Myeloma] <=> L-Arginine [cytoplasm_Myeloma] + L-Glutamine [extracellular]. M_r2010, no gene assigned.
- L-Arginine [extracellular] + L-Serine [cytoplasm_Myeloma] <=> L-Arginine [cytoplasm_Myeloma] + L-Serine [extracellular]. M_r2011, no gene assigned.
- L-Arginine [extracellular] + L-Methionine [cytoplasm_Myeloma] <=> L-Arginine [cytoplasm_Myeloma] + L-Methionine [extracellular]. M_r2012, no gene assigned.
- L-Arginine [extracellular] + L-Tryptophan [cytoplasm_Myeloma] <=> L-Arginine [cytoplasm_Myeloma] + L-Tryptophan [extracellular]. M_r2013, no gene assigned.
- L-Arginine [extracellular] + L-Phenylalanine [cytoplasm_Myeloma] <=> L-Arginine [cytoplasm_Myeloma] + L-Phenylalanine [extracellular]. M_r2014, no gene assigned.
- L-Arginine [extracellular] + L-Tyrosine [cytoplasm_Myeloma] <=> L-Arginine [cytoplasm_Myeloma] + L-Tyrosine [extracellular]. M_r2015, no gene assigned.
- L-Arginine [extracellular] + L-Cysteine [cytoplasm_Myeloma] <=> L-Arginine [cytoplasm_Myeloma] + L-Cysteine [extracellular]. M_r2016, no gene assigned.
- L-Arginine [extracellular] + L-Leucine [cytoplasm_Myeloma] <=> L-Arginine [cytoplasm_Myeloma] + L-Leucine [extracellular]. M_r2017, no gene assigned.
- L-Arginine [extracellular] + L-Proline [cytoplasm_Myeloma] <=> L-Arginine [cytoplasm_Myeloma] + L-Proline [extracellular]. M_r2018, no gene assigned.
- L-Arginine [extracellular] + L-Asparagine [cytoplasm_Myeloma] <=> L-Arginine [cytoplasm_Myeloma] + L-Asparagine [extracellular]. M_r2019, no gene assigned.
- L-Arginine [extracellular] + L-Valine [cytoplasm_Myeloma] <=> L-Arginine [cytoplasm_Myeloma] + L-Valine [extracellular]. M_r2020, no gene assigned.
- L-Arginine [extracellular] + L-Threonine [cytoplasm_Myeloma] <=> L-Arginine [cytoplasm_Myeloma] + L-Threonine [extracellular]. M_r2021, no gene assigned.
- L-Arginine [extracellular] + L-Homoserine [cytoplasm_Myeloma] <=> L-Arginine [cytoplasm_Myeloma] + L-Homoserine [extracellular]. M_r2022, no gene assigned.
- L-Arginine [extracellular] + L-Isoleucine [cytoplasm_Myeloma] <=> L-Arginine [cytoplasm_Myeloma] + L-Isoleucine [extracellular]. M_r2023, no gene assigned.
- L-Arginine [mitochondrion_Myeloma] + H+ [cytoplasm_Myeloma] + Ornithine [cytoplasm_Myeloma] <=> L-Arginine [cytoplasm_Myeloma] + H+ [mitochondrion_Myeloma] + Ornithine [mitochondrion_Myeloma]. M_r2400, no gene assigned.
- L-Arginine [mitochondrion_Myeloma] + H+ [cytoplasm_Myeloma] + L-Histidine [cytoplasm_Myeloma] <=> L-Arginine [cytoplasm_Myeloma] + H+ [mitochondrion_Myeloma] + L-Histidine [mitochondrion_Myeloma]. M_r2401, no gene assigned.
- L-Arginine [mitochondrion_Myeloma] + L-Citrulline [cytoplasm_Myeloma] + H+ [cytoplasm_Myeloma] <=> L-Arginine [cytoplasm_Myeloma] + L-Citrulline [mitochondrion_Myeloma] + H+ [mitochondrion_Myeloma]. M_r2402, no gene assigned.
- L-Arginine [cytoplasm_Myeloma] + H+ [cytoplasm_Myeloma] + Ornithine [mitochondrion_Myeloma] <=> L-Arginine [mitochondrion_Myeloma] + H+ [mitochondrion_Myeloma] + Ornithine [cytoplasm_Myeloma]. M_r2404, no gene assigned.
- L-Arginine [cytoplasm_Myeloma] + H+ [cytoplasm_Myeloma] + L-Histidine [mitochondrion_Myeloma] <=> L-Arginine [mitochondrion_Myeloma] + H+ [mitochondrion_Myeloma] + L-Histidine [cytoplasm_Myeloma]. M_r2407, no gene assigned.
- L-Arginine [cytoplasm_Myeloma] + L-Citrulline [mitochondrion_Myeloma] + H+ [cytoplasm_Myeloma] <=> L-Arginine [mitochondrion_Myeloma] + L-Citrulline [cytoplasm_Myeloma] + H+ [mitochondrion_Myeloma]. M_r2411, no gene assigned.
- L-Citrulline [mitochondrion_Myeloma] <=> L-Citrulline [cytoplasm_Myeloma]. M_CITRtm, no gene assigned.
- L-Citrulline [cytoplasm_Myeloma] + H+ [cytoplasm_Myeloma] + Ornithine [mitochondrion_Myeloma] <=> L-Citrulline [mitochondrion_Myeloma] + H+ [mitochondrion_Myeloma] + Ornithine [cytoplasm_Myeloma]. M_ORNt4m, no gene assigned.
- L-Citrulline [cytoplasm_Myeloma] + H+ [cytoplasm_Myeloma] + L-Lysine [mitochondrion_Myeloma] <=> L-Citrulline [mitochondrion_Myeloma] + H+ [mitochondrion_Myeloma] + L-Lysine [cytoplasm_Myeloma]. M_r2398, no gene assigned.
- L-Citrulline [cytoplasm_Myeloma] + H+ [cytoplasm_Myeloma] + L-Histidine [mitochondrion_Myeloma] <=> L-Citrulline [mitochondrion_Myeloma] + H+ [mitochondrion_Myeloma] + L-Histidine [cytoplasm_Myeloma]. M_r2409, no gene assigned.
- L-Citrulline [mitochondrion_Myeloma] + H+ [cytoplasm_Myeloma] + L-Lysine [cytoplasm_Myeloma] <=> L-Citrulline [cytoplasm_Myeloma] + H+ [mitochondrion_Myeloma] + L-Lysine [mitochondrion_Myeloma]. M_r2410, no gene assigned.
- L-Citrulline [cytoplasm_Myeloma] <=> L-Citrulline [extracellular]. M_r0817, no gene assigned.
- L-Citrulline [cytoplasm_Myeloma] + Ornithine [extracellular] <=> L-Citrulline [extracellular] + Ornithine [cytoplasm_Myeloma]. M_r0946, no gene assigned.
- L-Citrulline [cytoplasm_Myeloma] + L-Lysine [extracellular] <=> L-Citrulline [extracellular] + L-Lysine [cytoplasm_Myeloma]. M_r1666, no gene assigned.
- L-Citrulline [cytoplasm_Myeloma] + L-Histidine [extracellular] <=> L-Citrulline [extracellular] + L-Histidine [cytoplasm_Myeloma]. M_r1671, no gene assigned.
- L-Citrulline [cytoplasm_Myeloma] + Glycine [extracellular] + Sodium [extracellular] <=> L-Citrulline [extracellular] + Glycine [cytoplasm_Myeloma] + Sodium [cytoplasm_Myeloma]. M_r1916, no gene assigned.
- L-Citrulline [cytoplasm_Myeloma] + L-Glutamine [extracellular] + Sodium [extracellular] <=> L-Citrulline [extracellular] + L-Glutamine [cytoplasm_Myeloma] + Sodium [cytoplasm_Myeloma]. M_r1926, no gene assigned.
- L-Citrulline [cytoplasm_Myeloma] + Sodium [extracellular] + L-Serine [extracellular] <=> L-Citrulline [extracellular] + Sodium [cytoplasm_Myeloma] + L-Serine [cytoplasm_Myeloma]. M_r1931, no gene assigned.
- L-Citrulline [cytoplasm_Myeloma] + L-Methionine [extracellular] + Sodium [extracellular] <=> L-Citrulline [extracellular] + L-Methionine [cytoplasm_Myeloma] + Sodium [cytoplasm_Myeloma]. M_r1936, no gene assigned.
- L-Citrulline [cytoplasm_Myeloma] + Sodium [extracellular] + L-Tryptophan [extracellular] <=> L-Citrulline [extracellular] + Sodium [cytoplasm_Myeloma] + L-Tryptophan [cytoplasm_Myeloma]. M_r1941, no gene assigned.
- L-Citrulline [cytoplasm_Myeloma] + Sodium [extracellular] + L-Phenylalanine [extracellular] <=> L-Citrulline [extracellular] + Sodium [cytoplasm_Myeloma] + L-Phenylalanine [cytoplasm_Myeloma]. M_r1946, no gene assigned.
- L-Citrulline [cytoplasm_Myeloma] + Sodium [extracellular] + L-Tyrosine [extracellular] <=> L-Citrulline [extracellular] + Sodium [cytoplasm_Myeloma] + L-Tyrosine [cytoplasm_Myeloma]. M_r1951, no gene assigned.
- L-Citrulline [cytoplasm_Myeloma] + L-Cysteine [extracellular] + Sodium [extracellular] <=> L-Citrulline [extracellular] + L-Cysteine [cytoplasm_Myeloma] + Sodium [cytoplasm_Myeloma]. M_r1956, no gene assigned.
- L-Citrulline [cytoplasm_Myeloma] + L-Leucine [extracellular] + Sodium [extracellular] <=> L-Citrulline [extracellular] + L-Leucine [cytoplasm_Myeloma] + Sodium [cytoplasm_Myeloma]. M_r1961, no gene assigned.
- L-Citrulline [cytoplasm_Myeloma] + Sodium [extracellular] + L-Proline [extracellular] <=> L-Citrulline [extracellular] + Sodium [cytoplasm_Myeloma] + L-Proline [cytoplasm_Myeloma]. M_r1966, no gene assigned.
- L-Asparagine [extracellular] + L-Citrulline [cytoplasm_Myeloma] + Sodium [extracellular] <=> L-Asparagine [cytoplasm_Myeloma] + L-Citrulline [extracellular] + Sodium [cytoplasm_Myeloma]. M_r1971, no gene assigned.
- L-Asparagine [extracellular] + L-Cysteine [cytoplasm_Myeloma] + Sodium [extracellular] <=> L-Asparagine [cytoplasm_Myeloma] + L-Cysteine [extracellular] + Sodium [cytoplasm_Myeloma]. M_ASNCYSNaEx, no gene assigned.
- L-Asparagine [extracellular] + L-Glutamine [cytoplasm_Myeloma] + Sodium [extracellular] <=> L-Asparagine [cytoplasm_Myeloma] + L-Glutamine [extracellular] + Sodium [cytoplasm_Myeloma]. M_ASNGLNNaEx, no gene assigned.
- L-Asparagine [extracellular] + Sodium [extracellular] + L-Serine [cytoplasm_Myeloma] <=> L-Asparagine [cytoplasm_Myeloma] + Sodium [cytoplasm_Myeloma] + L-Serine [extracellular]. M_ASNSERNaEx, no gene assigned.
- L-Asparagine [extracellular] + Sodium [extracellular] <=> L-Asparagine [cytoplasm_Myeloma] + Sodium [cytoplasm_Myeloma]. M_ASNt4, no gene assigned.
- L-Asparagine [extracellular] + Sodium [extracellular] + L-Threonine [cytoplasm_Myeloma] <=> L-Asparagine [cytoplasm_Myeloma] + Sodium [cytoplasm_Myeloma] + L-Threonine [extracellular]. M_ASNTHRNaEx, no gene assigned.
- L-Asparagine [extracellular] + H+ [cytoplasm_Myeloma] + 2 Sodium [extracellular] <=> L-Asparagine [cytoplasm_Myeloma] + H+ [extracellular] + 2 Sodium [cytoplasm_Myeloma]. M_ASNtN1, no gene assigned.
- L-Asparagine [cytoplasm_Myeloma] + L-Cysteine [extracellular] + Sodium [extracellular] <=> L-Asparagine [extracellular] + L-Cysteine [cytoplasm_Myeloma] + Sodium [cytoplasm_Myeloma]. M_CYSASNNaEx, no gene assigned.
- L-Asparagine [cytoplasm_Myeloma] + L-Glutamine [extracellular] + Sodium [extracellular] <=> L-Asparagine [extracellular] + L-Glutamine [cytoplasm_Myeloma] + Sodium [cytoplasm_Myeloma]. M_GLNASNNaEx, no gene assigned.
- L-Asparagine [cytoplasm_Myeloma] + Sodium [extracellular] + L-Serine [extracellular] <=> L-Asparagine [extracellular] + Sodium [cytoplasm_Myeloma] + L-Serine [cytoplasm_Myeloma]. M_SERASNNaEx, no gene assigned.
- L-Asparagine [cytoplasm_Myeloma] + Sodium [extracellular] + L-Threonine [extracellular] <=> L-Asparagine [extracellular] + Sodium [cytoplasm_Myeloma] + L-Threonine [cytoplasm_Myeloma]. M_THRASNNaEx, no gene assigned.

Subsystem: Transport